Neisseria bacilliformis 914 NLAC 0 29744 674333 (ModelSEED/AGORA2_models): Folate Metabolism
Organism: Neisseria bacilliformis
10 reactions and 8 genes.
The model file names no subsystems; reactions are grouped by the subsystem or pathway that their identifiers have in BiGG, VMH, KEGG or MetaCyc, so a group may be only a fragment of its pathway.

1. dihydrofolate reductase (DHFOR2), EC 1.5.1.3
   7,8-Dihydrofolate + NADP+ <-> Folate + NADPH  (cytoplasm)
   Genes: ADE87_RS02370

2. TetrahydrofolateL-glutamate gamma-ligase (ADP-forming) (FPGS_tm), EC 6.3.2.17
   ATP + L-glutamate + 5,6,7,8-Tetrahydrofolate -> ADP + H+ + phosphate + Tetrahydrofolyl-[Glu](2)  (cytoplasm)
   Genes: ADE87_RS08965 and ADE87_RS08965

3. 5-Formethyltetrahydrofolate Cyclo-Ligase (FTHFCL), EC 6.3.3.2
   5-formyltetrahydrofolate(2-) + ATP -> ADP + 5,10-Methenyltetrahydrofolate + phosphate  (cytoplasm)
   Genes: ADE87_RS00365

4. Methenyltetrahydrofolate Cyclohydrolase (MTHFC), EC 3.5.4.9
   H2O + 5,10-Methenyltetrahydrofolate <-> 10-Formyltetrahydrofolate + H+  (cytoplasm)
   Genes: ADE87_RS06045 or (ADE87_RS00870 and ADE87_RS00870)

5. Folylpolyglutamate Synthetase (10Fthf) (FPGS7), EC 6.3.2.17
   10-Formyltetrahydrofolate + ATP + 4 L-glutamate -> 10-formyltetrahydrofolate-[Glu](5) + ADP + 3 H2O + H+ + phosphate  (cytoplasm)
   Genes: ADE87_RS08965 and ADE87_RS08965

6. Methylenetetrahydrofolate Dehydrogenase (NADP) (MTHFD), EC 1.5.1.5
   5,10-Methylenetetrahydrofolate + NADP+ <-> 5,10-Methenyltetrahydrofolate + NADPH  (cytoplasm)
   Genes: ADE87_RS00870 and ADE87_RS00870

7. Formate-Tetrahydrofolate Ligase (FTHFL), EC 6.3.2.17
   ATP + Formate + 5,6,7,8-Tetrahydrofolate -> 10-Formyltetrahydrofolate + ADP + phosphate  (cytoplasm)
   Genes: ADE87_RS06045

8. 2-amino-4-hydroxy-6-hydroxymethyldihydropteridine diphosphokinase (HPPK), EC 2.7.6.3
   2-Amino-4-hydroxy-6-hydroxymethyl-7,8-dihydropteridine + ATP -> 2-Amino-4-hydroxy-6-hydroxymethyl-7,8-dihydropteridine diphosphate + AMP + H+  (cytoplasm)
   Genes: ADE87_RS09275

9. dihydropteroate synthase (FOLD3), EC 2.5.1.15
   2-Amino-4-hydroxy-6-hydroxymethyl-7,8-dihydropteridine diphosphate + 4-Aminobenzoate -> Dihydropteroate + Diphosphate  (cytoplasm)
   Genes: ADE87_RS02500

10. methylenetetrahydrofolate reductase NADPH2 (METFR), EC 1.5.1.20
   5-Methyltetrahydrofolate + NADP+ <-> 2 H+ + 5,10-Methylenetetrahydrofolate + NADPH  (cytoplasm)
   Genes: ADE87_RS02340